MEint1363_SEED_model (joshamilton/Hamilton_acI_2017): Fatty acid elongation
Organism: an organism or community that the file does not name
12 reactions and 2 genes.
The model file names no subsystems; reactions are grouped by the subsystem or pathway that their identifiers have in BiGG, VMH, KEGG or MetaCyc, so a group may be only a fragment of its pathway.

1. (S)-3-Hydroxytetradecanoyl-CoA hydro-lyase (rxn03241_c0), EC 4.2.1.74
   (S)-3-Hydroxytetradecanoyl-CoA <-> H2O + (2E)-Tetradecenoyl-CoA  (cytosol_0)
   Genes: MEint1363_CDS_1399

2. Lauroyl-CoA:acetyl-CoA C-acyltransferase (rxn06510_c0), EC 2.3.1.16
   Lauroyl-CoA + Acetyl-CoA <-> CoA + 3-Oxotetradecanoyl-CoA  (cytosol_0)
   Genes: MEint1363_CDS_1116

3. (S)-Hydroxydecanoyl-CoA hydro-lyase (rxn03245_c0), EC 4.2.1.74
   (S)-Hydroxydecanoyl-CoA <-> H2O + (2E)-Decenoyl-CoA  (cytosol_0)
   Genes: MEint1363_CDS_1399

4. (S)-3-Hydroxydodecanoyl-CoA hydro-lyase (rxn02911_c0), EC 4.2.1.74
   (S)-3-Hydroxydodecanoyl-CoA <-> (2E)-Dodecenoyl-CoA + H2O  (cytosol_0)
   Genes: MEint1363_CDS_1399

5. Hexanoyl-CoA:acetyl-CoA C-acyltransferase (rxn03248_c0), EC 2.3.1.16
   Hexanoyl-CoA + Acetyl-CoA <-> 3-Oxooctanoyl-CoA + CoA  (cytosol_0)
   Genes: MEint1363_CDS_1116

6. (S)-Hydroxyhexanoyl-CoA hydro-lyase (rxn03250_c0), EC 4.2.1.74
   (S)-Hydroxyhexanoyl-CoA <-> H2O + (2E)-Hexenoyl-CoA  (cytosol_0)
   Genes: MEint1363_CDS_1399

7. myristoyl-CoA:acetylCoA C-myristoyltransferase (rxn02804_c0), EC 2.3.1.16
   Myristoyl-CoA + Acetyl-CoA <-> 3-Oxopalmitoyl-CoA + CoA  (cytosol_0)
   Genes: MEint1363_CDS_1116

8. Acetyl-CoA:acetyl-CoA C-acetyltransferase (rxn00874_c0), EC 2.3.1.16
   Butyryl-CoA + Acetyl-CoA <-> CoA + 3-Oxohexanoyl-CoA  (cytosol_0)
   Genes: MEint1363_CDS_1116

9. (S)-3-Hydroxyhexadecanoyl-CoA hydro-lyase (rxn03240_c0), EC 4.2.1.74
   (S)-3-Hydroxyhexadecanoyl-CoA <-> (2E)-Hexadecenoyl-CoA + H2O  (cytosol_0)
   Genes: MEint1363_CDS_1399

10. Decanoyl-CoA:acetyl-CoA C-acyltransferase (rxn03243_c0), EC 2.3.1.16
   Decanoyl-CoA + Acetyl-CoA <-> 3-Oxododecanoyl-CoA + CoA  (cytosol_0)
   Genes: MEint1363_CDS_1116

11. (S)-Hydroxyoctanoyl-CoA hydro-lyase (rxn03247_c0), EC 4.2.1.74
   (S)-Hydroxyoctanoyl-CoA <-> H2O + (2E)-Octenoyl-CoA  (cytosol_0)
   Genes: MEint1363_CDS_1399

12. Octanoyl-CoA:acetyl-CoA C-acyltransferase (rxn02680_c0), EC 2.3.1.16
   Octanoyl-CoA + Acetyl-CoA <-> 3-Oxodecanoyl-CoA + CoA  (cytosol_0)
   Genes: MEint1363_CDS_1116